Alanine and aspartate metabolism in Clostridium clostridioforme YL32
Subsystem of AGORA2 Clostridium clostridioforme YL32, a genome-scale metabolic model of Clostridium clostridioforme YL32, version 2.01. It holds 8 reactions and 14 genes.

1. Alanine Racemase, EC 5.1.1.1
   L-alanine <-> D-alanine  (cytosol)
   Genes: Clostridium_clostridioforme_YL32__.RAST.CDS.2135 or Clostridium_clostridioforme_YL32__.RAST.CDS.3218

2. D-alanine--D-alanine ligase (EC 6.3.2.4)
   2 D-alanine + ATP -> ADP + D-Alanyl-D-alanine + proton + hydrogenphosphate  (cytosol)

3. Argininosuccinate Synthase, EC 6.3.4.5
   L-aspartate + ATP + L-citrulline -> AMP + N(omega)-(L-Arginino)succinate + proton + Diphosphate  (cytosol)
   Genes: Clostridium_clostridioforme_YL32__.RAST.CDS.4548

4. Argininosuccinate Lyase, EC 4.3.2.1
   N(omega)-(L-Arginino)succinate <-> L-arginine + Fumarate  (cytosol)
   Genes: Clostridium_clostridioforme_YL32__.RAST.CDS.4539

5. Asparagine Synthase (Glutamine-Hydrolysing), EC 6.3.5.4
   L-aspartate + ATP + L-glutamine + Water -> AMP + L-asparagine + L-glutamate + proton + Diphosphate  (cytosol)
   Genes: Clostridium_clostridioforme_YL32__.RAST.CDS.2340

6. Aspartate Transaminase, EC 2.6.1.1
   2-Oxoglutarate + L-aspartate <-> L-glutamate + Oxaloacetate  (cytosol)
   Genes: Clostridium_clostridioforme_YL32__.RAST.CDS.5608 or Clostridium_clostridioforme_YL32__.RAST.CDS.4278 or Clostridium_clostridioforme_YL32__.RAST.CDS.752 or Clostridium_clostridioforme_YL32__.RAST.CDS.4279 or Clostridium_clostridioforme_YL32__.RAST.CDS.3886 or Clostridium_clostridioforme_YL32__.RAST.CDS.2365 or Clostridium_clostridioforme_YL32__.RAST.CDS.5230

7. asparagine synthetase, EC 6.3.1.1
   L-aspartate + ATP + Ammonium -> AMP + L-asparagine + proton + Diphosphate  (cytosol)
   Genes: Clostridium_clostridioforme_YL32__.RAST.CDS.4612

8. L-aspartase, EC 4.3.1.1
   L-aspartate -> Fumarate + Ammonium  (cytosol)
   Genes: Clostridium_clostridioforme_YL32__.RAST.CDS.1870